Enterobacter_6 (cgj-tang/MAMBO_MCMC_run): Exchange and demand reactions
Organism: an organism or community that the file does not name
161 reactions.

Boundary reactions, extracellular_0, both ways: H+; L-Aspartate; D-Glucarate; met-L-ala-L; L-Valine; Ala-Leu; Thyminose; Mg; Gly-Cys; L-methionine R-oxide; Choline; Na+; L-Glutamate; L-Rhamnose; Vitamin B12; Inosine; methanesulfonate; K+; Zn2+; CELB; Phosphate; Arsenite; Gly-Tyr; Sulfate; L-Lysine; Fumarate; Spermidine; Dulcose; Mn2+; Sulfoacetate; Guanosine; L-Proline; L-Arabinose; D-Serine; Glycerol-3-phosphate; L-Histidine; Cys-Gly; D-glucose-6-phosphate; ala-L-glu-L; L-Methionine; (R)-3-Hydroxybutanoate; XAN; D-Glucose; gly-asp-L; D-Fructose; L-Fucose 1-phosphate; hexanesulfonate; L-Malate; Deoxyinosine; Salicin; H2S2O3; L-Phenylalanine; Glycine; Deoxyadenosine; D-Galactonate; Ala-His; Nicotinamide ribonucleotide; Gly-Leu; D-Ribose; Putrescine; Ornithine; ala-L-asp-L; H2O; GLCN; Maltohexaose; D-Mannitol; Glycerol; Xylose; Taurine; Sorbitol; Ala-Gln; L-Isoleucine; L-Alanine; NH3; ocdca; L-Glutamine; BET; L-Leucine; HYXN; Galactose; L-Serine; Succinate; PAN; Fe2+; Cytidine; Phenylpropanoate; Deoxyguanosine; Isethionate; 2-Oxoglutarate; Cl-; gly-glu-L; Formate; GLUM; Glucuronate; Uridine; PPi; Arsenate; Thymidine; ethanesulfonate; Gly-Gln; gly-asn-L; L-Threonine; Cd2+; Amylotriose; Ca2+; Cytosine; D-mannose-6-phosphate; 2-keto-3-deoxygluconate; fe3; L-Lactate; L-Methionine S-oxide; Ni2+; L-Cysteate; Hg2+; L-Arginine; Ferrichrome; butanesulfonate; D-Mucic acid; D-Galacturonate; Palmitate; L-alanylglycine; MOPS; N-Acetyl-D-glucosamine; Deoxyuridine; Cbl; Thiamin; L-Tryptophan; Nitrate; Gly-Met; Uracil; LACT; Cu2+; Pb; Adenosine; Co2+; TRHL; D-Mannose; Sucrose; D-Alanine; Maltose; Gly-Phe; Urea; Vitamin B12r; ala-L-Thr-L; Myristic acid; D-Methionine; gly-pro-L; Allantoin; Ursin; Nitrite.
Boundary reactions, extracellular_0, both ways: L-Tyrosine; D-Lactate; Deoxycytidine; CO2; O2; Menaquinone 7; Riboflavin; Folate.
Boundary reactions, cytosol_0, both ways: 4-5-dihydroxy-2-3-pentanedione; glycogen(n-1); Biomass.